Nucleotide metabolism - Gluconobacter thailandicus
KEGG pathway gti01232
Organism: Gluconobacter thailandicus (Prokaryotes > Bacteria > Alphaproteobacteria > Gluconobacter)
Derived from the reference map by orthology, which does not show that the pathway is active here.
Class: Pathway map

Deoxyribonucleotide biosynthesis, ADP/GDP/CDP/UDP => dATP/dGTP/dCTP/dUTP (module M00053, complete in this genome)
1. ADP => dADP. dADP + Thioredoxin disulfide + H2O <=> Thioredoxin + ADP (R02017, EC 1.17.4.1). Catalysed by ribonucleoside-diphosphate reductase alpha chain: FXF46_06045, FXF46_10500; ribonucleoside-diphosphate reductase beta chain: FXF46_10510.
2. dADP <=> dATP. ATP + dADP <=> ADP + dATP (R01137, EC 2.7.4.6). Catalysed by nucleoside-diphosphate kinase: FXF46_10200.
3. New starting compound: GDP => dGDP. dGDP + Thioredoxin disulfide + H2O <=> GDP + Thioredoxin (R02019, EC 1.17.4.1). Catalysed by ribonucleoside-diphosphate reductase alpha chain: FXF46_06045, FXF46_10500; ribonucleoside-diphosphate reductase beta chain: FXF46_10510.
4. dGDP <=> dGTP. ATP + dGDP <=> ADP + dGTP (R01857, EC 2.7.4.6). Catalysed by nucleoside-diphosphate kinase: FXF46_10200.
5. New starting compound: CDP => dCDP. dCDP + Thioredoxin disulfide + H2O <=> Thioredoxin + CDP (R02024, EC 1.17.4.1). Catalysed by ribonucleoside-diphosphate reductase alpha chain: FXF46_06045, FXF46_10500; ribonucleoside-diphosphate reductase beta chain: FXF46_10510.
6. dCDP <=> dCTP. ATP + dCDP <=> ADP + dCTP (R02326, EC 2.7.4.6). Catalysed by nucleoside-diphosphate kinase: FXF46_10200.
7. New starting compound: UDP <=> dUDP. dUDP + Thioredoxin disulfide + H2O <=> Thioredoxin + UDP (R02018, EC 1.17.4.1). Catalysed by ribonucleoside-diphosphate reductase alpha chain: FXF46_06045, FXF46_10500; ribonucleoside-diphosphate reductase beta chain: FXF46_10510.
8. dUDP <=> dUTP. ATP + dUDP <=> ADP + dUTP (R02331, EC 2.7.4.6). Catalysed by nucleoside-diphosphate kinase: FXF46_10200.

Pyrimidine deoxyribonucleotide biosynthesis, UDP => dTTP (module M00938, complete in this genome)
1. UDP <=> dUDP. Reaction R02018 (FXF46_06045, FXF46_10500, FXF46_10510), as in step 7 of module M00053.
2. dUDP <=> dUTP. Reaction R02331 (FXF46_10200), as in step 8 of module M00053.
3. dUTP => dUMP. dUTP + H2O <=> dUMP + Diphosphate (R02100, EC 3.6.1.23). Catalysed by dUTP diphosphatase: FXF46_14900.
4. dUMP => dTMP. 5,10-Methylenetetrahydrofolate + dUMP + NADPH + H+ <=> Tetrahydrofolate + dTMP + NADP+ (R06613, EC 2.1.1.148). Catalysed by thymidylate synthase (FAD): FXF46_03015.
5. dTMP => dTDP. ATP + dTMP <=> ADP + dTDP (R02094, EC 2.7.4.9). Catalysed by dTMP kinase: tmk (FXF46_15025).
6. dTDP <=> dTTP. ATP + dTDP <=> ADP + dTTP (R02093, EC 2.7.4.6). Catalysed by nucleoside-diphosphate kinase: FXF46_10200.

Guanine ribonucleotide biosynthesis, IMP => GDP,GTP (module M00050, complete in this genome)
1. IMP => Xanthosine 5'-phosphate. IMP + NAD+ + H2O <=> Xanthosine 5'-phosphate + NADH + H+ (R01130, EC 1.1.1.205). Catalysed by IMP dehydrogenase: guaB (FXF46_13855).
2. Xanthosine 5'-phosphate => GMP. ATP + Xanthosine 5'-phosphate + Ammonia <=> AMP + Diphosphate + GMP (R01230, EC 6.3.5.2). Catalysed by GMP synthase (glutamine-hydrolysing): guaA (FXF46_10300), FXF46_15995. Alternatively: ATP + Xanthosine 5'-phosphate + L-Glutamine + H2O <=> AMP + Diphosphate + GMP + L-Glutamate (R01231, EC 6.3.5.2). Catalysed by GMP synthase (glutamine-hydrolysing): guaA, FXF46_15995.
3. GMP <=> GDP. ATP + GMP <=> ADP + GDP (R00332, EC 2.7.4.8). Catalysed by guanylate kinase: FXF46_05360.
4. GDP <=> GTP. ATP + GDP <=> ADP + GTP (R00330, EC 2.7.4.6). Catalysed by nucleoside-diphosphate kinase: FXF46_10200.

Pyrimidine ribonucleotide biosynthesis, UMP => UDP/UTP,CDP/CTP (module M00052, complete in this genome)
1. UMP <=> UDP. ATP + UMP <=> ADP + UDP (R00158, EC 2.7.4.22). Catalysed by uridylate kinase: FXF46_09225.
2. UDP <=> UTP. ATP + UDP <=> ADP + UTP (R00156, EC 2.7.4.6). Catalysed by nucleoside-diphosphate kinase: FXF46_10200.
3. UTP => CTP. ATP + UTP + Ammonia <=> ADP + Orthophosphate + CTP (R00571, EC 6.3.4.2). Catalysed by CTP synthase: FXF46_13940. Alternatively: ATP + UTP + L-Glutamine + H2O <=> ADP + Orthophosphate + CTP + L-Glutamate (R00573, EC 6.3.4.2). Catalysed by CTP synthase: FXF46_13940.
4. CTP <=> CDP. ATP + CDP <=> ADP + CTP (R00570, EC 2.7.4.6). Catalysed by nucleoside-diphosphate kinase: FXF46_10200.

Adenine ribonucleotide biosynthesis, IMP => ADP,ATP (module M00049, complete in this genome)
1. IMP => N6-(1,2-Dicarboxyethyl)-AMP. GTP + IMP + L-Aspartate <=> GDP + Orthophosphate + N6-(1,2-Dicarboxyethyl)-AMP (R01135, EC 6.3.4.4). Catalysed by adenylosuccinate synthase: FXF46_02885.
2. N6-(1,2-Dicarboxyethyl)-AMP => AMP. N6-(1,2-Dicarboxyethyl)-AMP <=> Fumarate + AMP (R01083, EC 4.3.2.2). Catalysed by adenylosuccinate lyase: FXF46_14030.
3. AMP <=> ADP. ATP + AMP <=> 2 ADP (R00127, EC 2.7.4.3). Catalysed by adenylate kinase: FXF46_01430.
4. ADP <=> ATP. ATP + NDP <=> ADP + Nucleoside triphosphate (R00331, EC 2.7.4.6). Catalysed by nucleoside-diphosphate kinase: FXF46_10200.

Guanine ribonucleotide degradation, GMP => Urate (module M00959, partly present)
1. GMP => Guanosine. Reaction R01227. No gene is listed for this step.
2. Guanosine <=> Guanine. Guanosine + Orthophosphate <=> Guanine + alpha-D-Ribose 1-phosphate (R02147, EC 2.4.2.1). Catalysed by purine-nucleoside/S-methyl-5'-thioadenosine phosphorylase / adenosine deaminase: pgeF (FXF46_06150).
3. Guanine => Xanthine. Guanine + H2O <=> Xanthine + Ammonia (R01676, EC 3.5.4.3). Catalysed by guanine deaminase: guaD (FXF46_04900), FXF46_12860.
4. Xanthine => Urate. Xanthine + NAD+ + H2O <=> Urate + NADH + H+ (R02103, EC 1.17.1.4). Catalysed by xanthine dehydrogenase YagR molybdenum-binding subunit: FXF46_12535; xanthine dehydrogenase small subunit: xdhA (FXF46_07220); xanthine dehydrogenase large subunit: xdhB (FXF46_07225); xanthine dehydrogenase YagT iron-sulfur-binding subunit: FXF46_12525.

Further reactions
* Adenosine => Inosine. Adenosine + H2O <=> Inosine + Ammonia (R01560, EC 3.5.4.4). Catalysed by adenosine deaminase: FXF46_02955; purine-nucleoside/S-methyl-5'-thioadenosine phosphorylase / adenosine deaminase: pgeF.
* Inosine <=> Hypoxanthine. Inosine + Orthophosphate <=> Hypoxanthine + alpha-D-Ribose 1-phosphate (R01863, EC 2.4.2.1). Catalysed by purine-nucleoside/S-methyl-5'-thioadenosine phosphorylase / adenosine deaminase: pgeF.
* Hypoxanthine => Xanthine. Hypoxanthine + NAD+ + H2O <=> Xanthine + NADH + H+ (R01768, EC 1.17.1.4). Catalysed by xanthine dehydrogenase YagR molybdenum-binding subunit: FXF46_12535; xanthine dehydrogenase small subunit: xdhA; xanthine dehydrogenase large subunit: xdhB; xanthine dehydrogenase YagT iron-sulfur-binding subunit: FXF46_12525.
* Adenine <=> AMP. AMP + Diphosphate <=> Adenine + 5-Phospho-alpha-D-ribose 1-diphosphate (R00190, EC 2.4.2.7). Catalysed by adenine phosphoribosyltransferase: FXF46_04525.
* Adenine => Hypoxanthine. Adenine + H2O <=> Hypoxanthine + Ammonia (R01244, EC 3.5.4.2). Catalysed by adenine deaminase: FXF46_07955, ade (FXF46_08975), FXF46_13575; adenine deaminase: add (FXF46_03560), add (FXF46_07735).
* dGTP => Deoxyguanosine. dGTP + H2O <=> Deoxyguanosine + Triphosphate (R01856, EC 3.1.5.1). Catalysed by dGTPase: FXF46_09680.
* Guanine => GMP. GMP + Diphosphate <=> Guanine + 5-Phospho-alpha-D-ribose 1-diphosphate (R01229, EC 2.4.2.22). Catalysed by xanthine phosphoribosyltransferase: FXF46_00275.
* dGMP <=> dGDP. ATP + dGMP <=> ADP + dGDP (R02090, EC 2.7.4.8). Catalysed by guanylate kinase: FXF46_05360.
* Cytosine => Uracil. Cytosine + H2O <=> Uracil + Ammonia (R00974, EC 3.5.4.1). Catalysed by cytosine/creatinine deaminase: FXF46_13345.
* Uracil => UMP. UMP + Diphosphate <=> Uracil + 5-Phospho-alpha-D-ribose 1-diphosphate (R00966, EC 2.4.2.9). Catalysed by uracil phosphoribosyltransferase: FXF46_01265.
* CMP <=> CDP. ATP + CMP <=> ADP + CDP (R00512, EC 2.7.4.25). Catalysed by CMP/dCMP kinase: FXF46_07680.
* Cytidine => Uridine. Cytidine + H2O <=> Uridine + Ammonia (R01878, EC 3.5.4.5). Catalysed by cytidine deaminase: FXF46_10270.
* dUMP => dUDP. ATP + dUMP <=> ADP + dUDP (R02098, EC 2.7.4.9). Catalysed by dTMP kinase: tmk.
* Deoxyuridine => dUMP. ATP + Deoxyuridine <=> ADP + dUMP (R02099, EC 2.7.1.21). Catalysed by thymidine kinase: FXF46_00890.
* dCMP <=> dCDP. ATP + dCMP <=> ADP + dCDP (R01665, EC 2.7.4.25). Catalysed by CMP/dCMP kinase: FXF46_07680.
* Deoxycytidine => Deoxyuridine. Deoxycytidine + H2O <=> Deoxyuridine + Ammonia (R02485, EC 3.5.4.5). Catalysed by cytidine deaminase: FXF46_10270.
* dCTP => dUTP. dCTP + H2O <=> dUTP + Ammonia (R02325, EC 3.5.4.13). Catalysed by dCTP deaminase: FXF46_04615.
* Thymidine => dTMP. ATP + Thymidine <=> ADP + dTMP (R01567, EC 2.7.1.21). Catalysed by thymidine kinase: FXF46_00890.
* dTTP => dTMP. dTTP + H2O <=> dTMP + Diphosphate (R11323, EC 3.6.1.9, 3.6.1.-). Catalysed by nucleoside triphosphate diphosphatase: mazG (FXF46_02910); nucleoside triphosphate pyrophosphatase: maf (FXF46_05405), FXF46_05555.
* Adenosine <=> Adenine. Adenosine + Orthophosphate <=> Adenine + alpha-D-Ribose 1-phosphate (R01561, EC 2.4.2.1). Catalysed by purine-nucleoside/S-methyl-5'-thioadenosine phosphorylase / adenosine deaminase: pgeF.
* Xanthine => Xanthosine 5'-phosphate. Xanthosine 5'-phosphate + Diphosphate <=> Xanthine + 5-Phospho-alpha-D-ribose 1-diphosphate (R02142, EC 2.4.2.22). Catalysed by xanthine phosphoribosyltransferase: FXF46_00275.
* ATP => AMP. ATP + H2O <=> AMP + Diphosphate (R00087, EC 3.6.1.9). Catalysed by nucleoside triphosphate diphosphatase: mazG.
* GTP => GMP. GTP + H2O <=> GMP + Diphosphate (R00426, EC 3.6.1.9). Catalysed by nucleoside triphosphate diphosphatase: mazG.
* UTP => UMP. UTP + H2O <=> UMP + Diphosphate (R00662, EC 3.6.1.9, 3.6.1.-). Catalysed by nucleoside triphosphate diphosphatase: mazG; nucleoside triphosphate pyrophosphatase: maf, FXF46_05555.
* CTP => CMP. CTP + H2O <=> CMP + Diphosphate (R00515, EC 3.6.1.9, 3.6.1.-). Catalysed by nucleoside triphosphate diphosphatase: mazG; nucleoside triphosphate pyrophosphatase: maf, FXF46_05555.
* XTP => Xanthosine 5'-phosphate. XTP + H2O <=> Xanthosine 5'-phosphate + Diphosphate (R02720, EC 3.6.1.66). Catalysed by XTP/dITP diphosphohydrolase: rdgB (FXF46_06760).
* dIDP <=> dITP. ATP + dIDP <=> ADP + dITP (R03530, EC 2.7.4.6). Catalysed by nucleoside-diphosphate kinase: FXF46_10200.
* dITP => 2'-Deoxyinosine 5'-phosphate. dITP + H2O <=> 2'-Deoxyinosine 5'-phosphate + Diphosphate (R03531, EC 3.6.1.66). Catalysed by XTP/dITP diphosphohydrolase: rdgB.
* IDP <=> ITP. ATP + IDP <=> ADP + ITP (R00722, EC 2.7.4.6). Catalysed by nucleoside-diphosphate kinase: FXF46_10200.
* dAMP <=> dADP. ATP + dAMP <=> ADP + dADP (R01547, EC 2.7.4.3). Catalysed by adenylate kinase: FXF46_01430.
* Deoxyadenosine => Deoxyinosine. Deoxyadenosine + H2O <=> Deoxyinosine + Ammonia (R02556, EC 3.5.4.4). Catalysed by adenosine deaminase: FXF46_02955.

Modules complete in this genome
* Adenine ribonucleotide biosynthesis, IMP => ADP,ATP (M00049)
* Guanine ribonucleotide biosynthesis, IMP => GDP,GTP (M00050)
* Pyrimidine ribonucleotide biosynthesis, UMP => UDP/UTP,CDP/CTP (M00052)
* Deoxyribonucleotide biosynthesis, ADP/GDP/CDP/UDP => dATP/dGTP/dCTP/dUTP (M00053)
* Pyrimidine deoxyribonucleotide biosynthesis, UDP => dTTP (M00938)
